Pathway: Biosynthesis of amino acids - Halodesulfurarchaeum formicicum HTSR1
KEGG pathway halh01230
Organism: Halodesulfurarchaeum formicicum HTSR1 (Prokaryotes > Archaea > Methanobacteriota > Halodesulfurarchaeum)
Genes are placed on KEGG's reference pathway by orthology. The organism may not use every step.
Class: Pathway map

This map presents a modular architecture of the biosynthesis pathways of twenty amino acids, which may be viewed as consisting of the core part and its extensions. The core part is the KEGG module for conversion of three-carbon compounds from glyceraldehyde-3P to pyruvate, together with the pathways around serine and glycine. This KEGG module is the most conserved one in the KEGG MODULE database and is found in almost all the completely sequenced genomes. The extensions are the pathways containing the reaction modules RM001, RM033, RM032, and RM002 for biosynthesis of branched-chain amino acids (left) and basic amino acids (bottom), and the pathways for biosynthesis of histidine and aromatic amino acids (top right). It is interesting to note that the so-called essential amino acids that cannot be synthesized in human and other organisms generally appear in these extensions. Furthermore, the bottom extension of basic amino acids appears to be most divergent containing multiple pathways for lysine biosynthesis and multiple gene sets for arginine biosynthesis.

## Valine/isoleucine biosynthesis, pyruvate => valine / 2-oxobutanoate => isoleucine (module M00019, complete in this genome)
Step 1: Pyruvate => (S)-2-Acetolactate. (S)-2-Acetolactate + CO2 <=> 2 Pyruvate (R00226, EC 2.2.1.6). Catalysed by acetolactate synthase I/II/III large subunit: ilvH1 (HTSR_0385); acetolactate synthase I/III small subunit: ilvH2 (HTSR_0384).
Step 2: (S)-2-Acetolactate <=> 3-Hydroxy-3-methyl-2-oxobutanoic acid (R05071, EC 1.1.1.86). Catalysed by ketol-acid reductoisomerase: HTSR_0383.
Step 3: 3-Hydroxy-3-methyl-2-oxobutanoic acid => (R)-2,3-Dihydroxy-3-methylbutanoate. (R)-2,3-Dihydroxy-3-methylbutanoate + NADP+ <=> 3-Hydroxy-3-methyl-2-oxobutanoic acid + NADPH + H+ (R04440, EC 1.1.1.86). Catalysed by ketol-acid reductoisomerase: HTSR_0383.
* Alternative to steps 2-3: (S)-2-Acetolactate => (R)-2,3-Dihydroxy-3-methylbutanoate. (R)-2,3-Dihydroxy-3-methylbutanoate + NADP+ <=> (S)-2-Acetolactate + NADPH + H+ (R04439, EC 1.1.1.86). Catalysed by ketol-acid reductoisomerase: HTSR_0383.
Step 4: (R)-2,3-Dihydroxy-3-methylbutanoate => 3-Methyl-2-oxobutanoic acid. (R)-2,3-Dihydroxy-3-methylbutanoate <=> 3-Methyl-2-oxobutanoic acid + H2O (R04441, EC 4.2.1.9). Catalysed by dihydroxy-acid dehydratase: ilvD (HTSR_1107), ilvD2 (HTSR_1218).
Step 5: 3-Methyl-2-oxobutanoic acid <=> L-Valine. L-Valine + 2-Oxoglutarate <=> 3-Methyl-2-oxobutanoic acid + L-Glutamate (R01214, EC 2.6.1.42). Catalysed by branched-chain amino acid aminotransferase: HTSR_0277, pabC (HTSR_0298).
Step 6: New starting compound: 2-Oxobutanoate => (S)-2-Aceto-2-hydroxybutanoate. Pyruvate + 2-Oxobutanoate <=> (S)-2-Aceto-2-hydroxybutanoate + CO2 (R08648, EC 2.2.1.6). Catalysed by acetolactate synthase I/II/III large subunit: ilvH1; acetolactate synthase I/III small subunit: ilvH2.
Step 7: (S)-2-Aceto-2-hydroxybutanoate <=> (R)-3-Hydroxy-3-methyl-2-oxopentanoate (R05069, EC 1.1.1.86). Catalysed by ketol-acid reductoisomerase: HTSR_0383.
Step 8: (R)-3-Hydroxy-3-methyl-2-oxopentanoate => (R)-2,3-Dihydroxy-3-methylpentanoate. (R)-2,3-Dihydroxy-3-methylpentanoate + NADP+ <=> (R)-3-Hydroxy-3-methyl-2-oxopentanoate + NADPH + H+ (R05068, EC 1.1.1.86). Catalysed by ketol-acid reductoisomerase: HTSR_0383.
Step 9: (R)-2,3-Dihydroxy-3-methylpentanoate => (S)-3-Methyl-2-oxopentanoic acid. (R)-2,3-Dihydroxy-3-methylpentanoate <=> (S)-3-Methyl-2-oxopentanoic acid + H2O (R05070, EC 4.2.1.9). Catalysed by dihydroxy-acid dehydratase: ilvD, ilvD2.
Step 10: (S)-3-Methyl-2-oxopentanoic acid <=> L-Isoleucine. L-Isoleucine + 2-Oxoglutarate <=> (S)-3-Methyl-2-oxopentanoic acid + L-Glutamate (R02199, EC 2.6.1.42). Catalysed by branched-chain amino acid aminotransferase: HTSR_0277, pabC.

## Glycolysis, core module involving three-carbon compounds (module M00002, complete in this genome)
Step 1: Glycerone phosphate <=> D-Glyceraldehyde 3-phosphate. D-Glyceraldehyde 3-phosphate <=> Glycerone phosphate (R01015, EC 5.3.1.1). Catalysed by triosephosphate isomerase (TIM): tpiA (HTSR_0915).
Step 2: D-Glyceraldehyde 3-phosphate <=> 3-Phospho-D-glyceroyl phosphate. D-Glyceraldehyde 3-phosphate + Orthophosphate + NAD+ <=> 3-Phospho-D-glyceroyl phosphate + NADH + H+ (R01061, EC 1.2.1.59). Catalysed by glyceraldehyde-3-phosphate dehydrogenase (NAD(P)+) (phosphorylating): gapB (HTSR_0246). Alternatively: D-Glyceraldehyde 3-phosphate + Orthophosphate + NADP+ <=> 3-Phospho-D-glyceroyl phosphate + NADPH + H+ (R01063, EC 1.2.1.59). Catalysed by glyceraldehyde-3-phosphate dehydrogenase (NAD(P)+) (phosphorylating): gapB.
Step 3: 3-Phospho-D-glyceroyl phosphate <=> 3-Phospho-D-glycerate. ATP + 3-Phospho-D-glycerate <=> ADP + 3-Phospho-D-glyceroyl phosphate (R01512, EC 2.7.2.3). Catalysed by phosphoglycerate kinase: HTSR_0715.
Step 4: 3-Phospho-D-glycerate <=> 2-Phospho-D-glycerate. 2-Phospho-D-glycerate <=> 3-Phospho-D-glycerate (R01518, EC 5.4.2.12). Catalysed by 2,3-bisphosphoglycerate-independent phosphoglycerate mutase: gpmI (HTSR_1830).
Step 5: 2-Phospho-D-glycerate <=> Phosphoenolpyruvate. 2-Phospho-D-glycerate <=> Phosphoenolpyruvate + H2O (R00658, EC 4.2.1.11). Catalysed by enolase 1/2/3: eno (HTSR_0767).
Step 6: Phosphoenolpyruvate => Pyruvate. ATP + Pyruvate <=> ADP + Phosphoenolpyruvate (R00200, EC 2.7.1.40). Catalysed by pyruvate kinase: pykF (HTSR_1429).

## Tryptophan biosynthesis, chorismate => tryptophan (module M00023, complete in this genome)
Step 1: Chorismate => Anthranilate. Chorismate + Ammonia <=> Anthranilate + Pyruvate + H2O (R00985, EC 4.1.3.27). Catalysed by anthranilate synthase component I: HTSR_0479; anthranilate synthase component II: HTSR_0299, HTSR_0480. Alternatively: Chorismate + L-Glutamine <=> Anthranilate + Pyruvate + L-Glutamate (R00986, EC 4.1.3.27). Catalysed by anthranilate synthase component I: HTSR_0479; anthranilate synthase component II: HTSR_0299, HTSR_0480.
Step 2: Anthranilate => N-(5-Phospho-D-ribosyl)anthranilate. N-(5-Phospho-D-ribosyl)anthranilate + Diphosphate <=> Anthranilate + 5-Phospho-alpha-D-ribose 1-diphosphate (R01073, EC 2.4.2.18). Catalysed by anthranilate phosphoribosyltransferase: HTSR_0477.
Step 3: N-(5-Phospho-D-ribosyl)anthranilate <=> 1-(2-Carboxyphenylamino)-1-deoxy-D-ribulose 5-phosphate (R03509, EC 5.3.1.24). Catalysed by phosphoribosylanthranilate isomerase: HTSR_0478.
Step 4: 1-(2-Carboxyphenylamino)-1-deoxy-D-ribulose 5-phosphate => Indoleglycerol phosphate. 1-(2-Carboxyphenylamino)-1-deoxy-D-ribulose 5-phosphate <=> Indoleglycerol phosphate + CO2 + H2O (R03508, EC 4.1.1.48). Catalysed by indole-3-glycerol phosphate synthase: trpC (HTSR_1442).
Step 5: Indoleglycerol phosphate => L-Tryptophan. L-Serine + Indoleglycerol phosphate <=> L-Tryptophan + D-Glyceraldehyde 3-phosphate + H2O (R02722, EC 4.2.1.20). Catalysed by tryptophan synthase alpha chain: trpA (HTSR_1440); tryptophan synthase beta chain: HTSR_0028, trpB (HTSR_1441).

## Threonine biosynthesis, aspartate => homoserine => threonine (module M00018, complete in this genome)
Step 1: L-Aspartate => 4-Phospho-L-aspartate. ATP + L-Aspartate <=> ADP + 4-Phospho-L-aspartate (R00480, EC 2.7.2.4). Catalysed by aspartate kinase: HTSR_0006.
Step 2: 4-Phospho-L-aspartate => L-Aspartate 4-semialdehyde. L-Aspartate 4-semialdehyde + Orthophosphate + NADP+ <=> 4-Phospho-L-aspartate + NADPH + H+ (R02291, EC 1.2.1.11). Catalysed by aspartate-semialdehyde dehydrogenase: asd (HTSR_0538).
Step 3: L-Aspartate 4-semialdehyde => L-Homoserine. L-Homoserine + NAD+ <=> L-Aspartate 4-semialdehyde + NADH + H+ (R01773, EC 1.1.1.3). Catalysed by homoserine dehydrogenase: lysC (HTSR_1561). Alternatively: L-Homoserine + NADP+ <=> L-Aspartate 4-semialdehyde + NADPH + H+ (R01775, EC 1.1.1.3). Catalysed by homoserine dehydrogenase: lysC.
Step 4: L-Homoserine => O-Phospho-L-homoserine. ATP + L-Homoserine <=> ADP + O-Phospho-L-homoserine (R01771, EC 2.7.1.39). Catalysed by homoserine kinase: HTSR_0379.
Step 5: O-Phospho-L-homoserine => L-Threonine. O-Phospho-L-homoserine + H2O <=> L-Threonine + Orthophosphate (R01466, EC 4.2.3.1). Catalysed by threonine synthase: thrC (HTSR_1004), HTSR_1058, thrC2 (HTSR_1876), thrC3 (HTSR_2058).

## Ornithine biosynthesis, mediated by LysW, glutamate => ornithine (module M00763, complete in this genome)
Step 1: L-Glutamate => LysW-L-glutamate. L-Glutamate + alpha-Aminoadipate carrier protein LysW + ATP <=> LysW-L-glutamate + ADP + Orthophosphate (R10929, EC 6.3.2.60). Catalysed by glutamate---[amino group carrier protein] ligase: lysX (HTSR_2057).
Step 2: LysW-L-glutamate => LysW-L-glutamyl 5-phosphate. LysW-L-glutamate + ATP <=> LysW-L-glutamyl 5-phosphate + ADP (R10930, EC 2.7.2.19). Catalysed by [amino group carrier protein]-L-2-aminoadipate/L-glutamate 6-kinase: argB (HTSR_0666).
Step 3: LysW-L-glutamyl 5-phosphate => LysW-L-glutamate 5-semialdehyde. LysW-L-glutamyl 5-phosphate + NADPH + H+ <=> LysW-L-glutamate 5-semialdehyde + NADP+ + Orthophosphate (R10931, EC 1.2.1.106). Catalysed by [amino group carrier protein]-6-phospho-L-2-aminoadipate/5-phospho-L-glutamate reductase: argC (HTSR_0665).
Step 4: LysW-L-glutamate 5-semialdehyde => LysW-L-ornithine. LysW-L-glutamate 5-semialdehyde + L-Glutamate <=> LysW-L-ornithine + 2-Oxoglutarate (R10932, EC 2.6.1.-). Catalysed by [amino-group carrier protein]-gamma-(L-lysyl/L-ornithyl)-L-glutamate aminotransferase: argD (HTSR_0667).
Step 5: LysW-L-ornithine => L-Ornithine. LysW-L-ornithine + H2O <=> L-Ornithine + alpha-Aminoadipate carrier protein LysW (R10933, EC 3.5.1.132). Catalysed by [amino group carrier protein]-lysine/ornithine hydrolase: argE (HTSR_0668).

## Isoleucine biosynthesis, pyruvate => 2-oxobutanoate (module M00535, complete in this genome)
Step 1: Pyruvate => (R)-2-Methylmalate. Acetyl-CoA + Pyruvate + H2O <=> (R)-2-Methylmalate + CoA (R07399, EC 2.3.3.21). Catalysed by (R)-citramalate synthase: leuA2 (HTSR_1495).
Step 2: (R)-2-Methylmalate => 2-Methylmaleate. (R)-2-Methylmalate <=> 2-Methylmaleate + H2O (R03896, EC 4.2.1.35). Catalysed by 3-isopropylmalate/(R)-2-methylmalate dehydratase large subunit: leuC (HTSR_0382); 3-isopropylmalate/(R)-2-methylmalate dehydratase small subunit: leuD (HTSR_0381).
Step 3: 2-Methylmaleate => D-erythro-3-Methylmalate. 2-Methylmaleate + H2O <=> D-erythro-3-Methylmalate (R03898, EC 4.2.1.35). Catalysed by 3-isopropylmalate/(R)-2-methylmalate dehydratase large subunit: leuC; 3-isopropylmalate/(R)-2-methylmalate dehydratase small subunit: leuD.
Step 4: D-erythro-3-Methylmalate => 2-Oxobutanoate. 2-Oxobutanoate + CO2 + NADH + H+ <=> D-erythro-3-Methylmalate + NAD+ (R00994, EC 1.1.1.85). Catalysed by 3-isopropylmalate dehydrogenase: HTSR_0380.

## Citrate cycle, first carbon oxidation, oxaloacetate => 2-oxoglutarate (module M00010, complete in this genome)
Step 1: Oxaloacetate + Acetyl-CoA => Citrate. Citrate + CoA <=> Acetyl-CoA + H2O + Oxaloacetate (R00351, EC 2.3.3.1, 2.3.3.5). Catalysed by citrate synthase: gltA (HTSR_1879).
Step 2: Citrate => Isocitrate. Citrate <=> cis-Aconitate + H2O (R01325, EC 4.2.1.3). Catalysed by aconitate hydratase: acnA (HTSR_1672). Then: Isocitrate <=> cis-Aconitate + H2O (R01900, EC 4.2.1.3). Catalysed by aconitate hydratase: acnA. Alternatively: Citrate <=> Isocitrate (R01324, EC 4.2.1.3). Catalysed by aconitate hydratase: acnA.
Step 3: Isocitrate => 2-Oxoglutarate. Isocitrate + NADP+ <=> Oxalosuccinate + NADPH + H+ (R01899, EC 1.1.1.42). Catalysed by isocitrate dehydrogenase: icd (HTSR_1855). Then: Oxalosuccinate <=> 2-Oxoglutarate + CO2 (R00268, EC 1.1.1.42). Catalysed by isocitrate dehydrogenase: icd. Alternatively: Isocitrate + NADP+ <=> 2-Oxoglutarate + CO2 + NADPH + H+ (R00267, EC 1.1.1.42). Catalysed by isocitrate dehydrogenase: icd.

## Proline biosynthesis, glutamate => proline (module M00015, complete in this genome)
Step 1: L-Glutamate => L-Glutamyl 5-phosphate. ATP + L-Glutamate <=> ADP + L-Glutamyl 5-phosphate (R00239, EC 2.7.2.11). Catalysed by glutamate 5-kinase: proB (HTSR_1055).
Step 2: L-Glutamyl 5-phosphate => L-Glutamate 5-semialdehyde. L-Glutamate 5-semialdehyde + Orthophosphate + NADP+ <=> L-Glutamyl 5-phosphate + NADPH + H+ (R03313, EC 1.2.1.41). Catalysed by glutamate-5-semialdehyde dehydrogenase: proA (HTSR_1056).
Step 3: L-Glutamate 5-semialdehyde => (S)-1-Pyrroline-5-carboxylate. L-Glutamate 5-semialdehyde <=> (S)-1-Pyrroline-5-carboxylate + H2O (R03314). Non-enzymatic.
Step 4: (S)-1-Pyrroline-5-carboxylate => L-Proline. L-Proline + NADP+ <=> (S)-1-Pyrroline-5-carboxylate + NADPH + H+ (R01251, EC 1.5.1.2). Catalysed by pyrroline-5-carboxylate reductase: proC (HTSR_1054).

## Arginine biosynthesis, ornithine => arginine (module M00844, complete in this genome)
Step 1: Carbamoyl phosphate + L-Ornithine => L-Citrulline. Carbamoyl phosphate + L-Ornithine <=> Orthophosphate + L-Citrulline (R01398, EC 2.1.3.3). Catalysed by ornithine carbamoyltransferase: argF (HTSR_1006).
Step 2: L-Citrulline + L-Aspartate => N-(L-Arginino)succinate. ATP + L-Citrulline + L-Aspartate <=> AMP + Diphosphate + N-(L-Arginino)succinate (R01954, EC 6.3.4.5). Catalysed by argininosuccinate synthase: argG (HTSR_2054).
Step 3: N-(L-Arginino)succinate => L-Arginine + Fumarate. N-(L-Arginino)succinate <=> Fumarate + L-Arginine (R01086, EC 4.3.2.1). Catalysed by argininosuccinate lyase: argH (HTSR_2055).

## Cysteine biosynthesis, serine => cysteine (module M00021, complete in this genome)
Step 1: L-Serine => O-Acetyl-L-serine. L-Serine + Acetyl-CoA <=> O-Acetyl-L-serine + CoA (R00586, EC 2.3.1.30). Catalysed by serine O-acetyltransferase: HTSR_0237.
Step 2: O-Acetyl-L-serine + Hydrogen sulfide => L-Cysteine. O-Acetyl-L-serine + Hydrogen sulfide <=> L-Cysteine + Acetate (R00897, EC 2.5.1.47). Catalysed by cysteine synthase: cysK (HTSR_1258), cysK2 (HTSR_1625).

## Lysine biosynthesis, succinyl-DAP pathway, aspartate => lysine (module M00016, partly present)
Step 1: L-Aspartate => 4-Phospho-L-aspartate. Reaction R00480 (HTSR_0006), as in step 1 of module M00018.
Step 2: 4-Phospho-L-aspartate => L-Aspartate 4-semialdehyde. Reaction R02291 (asd), as in step 2 of module M00018.
Step 3: L-Aspartate 4-semialdehyde => (2S,4S)-4-Hydroxy-2,3,4,5-tetrahydrodipicolinate. L-Aspartate 4-semialdehyde + Pyruvate <=> (2S,4S)-4-Hydroxy-2,3,4,5-tetrahydrodipicolinate + H2O (R10147, EC 4.3.3.7). Catalysed by 4-hydroxy-tetrahydrodipicolinate synthase: dapA (HTSR_1329).
Step 4: (2S,4S)-4-Hydroxy-2,3,4,5-tetrahydrodipicolinate => 2,3,4,5-Tetrahydrodipicolinate. 2,3,4,5-Tetrahydrodipicolinate + NAD+ + H2O <=> (2S,4S)-4-Hydroxy-2,3,4,5-tetrahydrodipicolinate + NADH + H+ (R04198, EC 1.17.1.8). Catalysed by 4-hydroxy-tetrahydrodipicolinate reductase: dapB (HTSR_1330). Alternatively: 2,3,4,5-Tetrahydrodipicolinate + NADP+ + H2O <=> (2S,4S)-4-Hydroxy-2,3,4,5-tetrahydrodipicolinate + NADPH + H+ (R04199, EC 1.17.1.8). Catalysed by 4-hydroxy-tetrahydrodipicolinate reductase: dapB.
Step 5: 2,3,4,5-Tetrahydrodipicolinate => N-Succinyl-2-L-amino-6-oxoheptanedioate. Succinyl-CoA + 2,3,4,5-Tetrahydrodipicolinate + H2O <=> CoA + N-Succinyl-2-L-amino-6-oxoheptanedioate (R04365, EC 2.3.1.117). Catalysed by 2,3,4,5-tetrahydropyridine-2,6-dicarboxylate N-succinyltransferase: dapD (HTSR_1331).
Step 6: N-Succinyl-2-L-amino-6-oxoheptanedioate => N-Succinyl-LL-2,6-diaminoheptanedioate. Reaction R04475. No gene is listed for this step.
Step 7: N-Succinyl-LL-2,6-diaminoheptanedioate => LL-2,6-Diaminoheptanedioate. N-Succinyl-LL-2,6-diaminoheptanedioate + H2O <=> Succinate + LL-2,6-Diaminoheptanedioate (R02734, EC 3.5.1.18). Catalysed by succinyl-diaminopimelate desuccinylase: dapE (HTSR_1334).
Step 8: LL-2,6-Diaminoheptanedioate <=> meso-2,6-Diaminoheptanedioate (R02735, EC 5.1.1.7). Catalysed by diaminopimelate epimerase: dapF (HTSR_1333).
Step 9: meso-2,6-Diaminoheptanedioate => L-Lysine. meso-2,6-Diaminoheptanedioate <=> L-Lysine + CO2 (R00451, EC 4.1.1.20). Catalysed by diaminopimelate decarboxylase: lysA (HTSR_1332).

## Methionine biosynthesis, aspartate => homoserine => methionine (module M00017, partly present)
Step 1: L-Aspartate => 4-Phospho-L-aspartate. Reaction R00480 (HTSR_0006), as in step 1 of module M00018.
Step 2: 4-Phospho-L-aspartate => L-Aspartate 4-semialdehyde. Reaction R02291 (asd), as in step 2 of module M00018.
Step 3: L-Aspartate 4-semialdehyde => L-Homoserine. Reaction R01773 (lysC), as in step 3 of module M00018. Alternatively: Reaction R01775 (lysC), as in step 3 of module M00018.
Step 4: L-Homoserine => O-Succinyl-L-homoserine. Succinyl-CoA + L-Homoserine <=> CoA + O-Succinyl-L-homoserine (R01777, EC 2.3.1.46). Catalysed by homoserine O-acetyltransferase/O-succinyltransferase: metX (HTSR_2059).
Step 5: O-Succinyl-L-homoserine => L-Cystathionine. Reaction R03260. No gene is listed for this step.
Step 6: From the product of step 3: L-Homoserine => O-Phospho-L-homoserine. Reaction R01771 (HTSR_0379), as in step 4 of module M00018.
Step 7: O-Phospho-L-homoserine => L-Cystathionine. Reaction R13363. No gene is listed for this step.
Step 8: L-Cystathionine => L-Homocysteine. Reaction R01286. No gene is listed for this step.
Step 9: L-Homocysteine => L-Methionine. 5-Methyltetrahydrofolate + L-Homocysteine <=> Tetrahydrofolate + L-Methionine (R00946, EC 2.1.1.13). Catalysed by 5-methyltetrahydrofolate--homocysteine methyltransferase: metH (HTSR_1710). Alternatively: 5-Methyltetrahydropteroyltri-L-glutamate + L-Homocysteine <=> Tetrahydropteroyltri-L-glutamate + L-Methionine (R04405, EC 2.1.1.14). Catalysed by 5-methyltetrahydropteroyltriglutamate--homocysteine methyltransferase: HTSR_1803.

## Histidine biosynthesis, PRPP => histidine (module M00026, partly present)
Step 1: 5-Phospho-alpha-D-ribose 1-diphosphate => 1-(5-Phospho-D-ribosyl)-ATP. 1-(5-Phospho-D-ribosyl)-ATP + Diphosphate <=> ATP + 5-Phospho-alpha-D-ribose 1-diphosphate (R01071, EC 2.4.2.17). Catalysed by ATP phosphoribosyltransferase: hisG (HTSR_0162).
Step 2: 1-(5-Phospho-D-ribosyl)-ATP => Phosphoribosyl-AMP. 1-(5-Phospho-D-ribosyl)-ATP + H2O <=> Phosphoribosyl-AMP + Diphosphate (R04035, EC 3.6.1.31). Catalysed by phosphoribosyl-ATP pyrophosphohydrolase: hisE (HTSR_1616).
Step 3: Phosphoribosyl-AMP => 5-(5-Phospho-D-ribosylaminoformimino)-1-(5-phosphoribosyl)-imidazole-4-carboxamide. Phosphoribosyl-AMP + H2O <=> 5-(5-Phospho-D-ribosylaminoformimino)-1-(5-phosphoribosyl)-imidazole-4-carboxamide (R04037, EC 3.5.4.19). Catalysed by phosphoribosyl-AMP cyclohydrolase: HTSR_0083.
Step 4: 5-(5-Phospho-D-ribosylaminoformimino)-1-(5-phosphoribosyl)-imidazole-4-carboxamide <=> N-(5'-Phospho-D-1'-ribulosylformimino)-5-amino-1-(5''-phospho-D-ribosyl)-4-imidazolecarboxamide (R04640, EC 5.3.1.16). Catalysed by phosphoribosylformimino-5-aminoimidazole carboxamide ribotide isomerase: HTSR_0080.
Step 5: N-(5'-Phospho-D-1'-ribulosylformimino)-5-amino-1-(5''-phospho-D-ribosyl)-4-imidazolecarboxamide => D-erythro-1-(Imidazol-4-yl)glycerol 3-phosphate. N-(5'-Phospho-D-1'-ribulosylformimino)-5-amino-1-(5''-phospho-D-ribosyl)-4-imidazolecarboxamide + L-Glutamine <=> D-erythro-1-(Imidazol-4-yl)glycerol 3-phosphate + 1-(5'-Phosphoribosyl)-5-amino-4-imidazolecarboxamide + L-Glutamate (R04558, EC 4.3.2.10). Catalysed by imidazole glycerol-phosphate synthase subunit HisF: hisF (HTSR_1303); imidazole glycerol-phosphate synthase subunit HisH: hisH (HTSR_1894).
Step 6: D-erythro-1-(Imidazol-4-yl)glycerol 3-phosphate => 3-(Imidazol-4-yl)-2-oxopropyl phosphate. D-erythro-1-(Imidazol-4-yl)glycerol 3-phosphate <=> 3-(Imidazol-4-yl)-2-oxopropyl phosphate + H2O (R03457, EC 4.2.1.19). Catalysed by imidazoleglycerol-phosphate dehydratase: HTSR_0079.
Step 7: 3-(Imidazol-4-yl)-2-oxopropyl phosphate => L-Histidinol phosphate. L-Histidinol phosphate + 2-Oxoglutarate <=> 3-(Imidazol-4-yl)-2-oxopropyl phosphate + L-Glutamate (R03243, EC 2.6.1.9). Catalysed by histidinol-phosphate aminotransferase: hisC (HTSR_0911).
Step 8: L-Histidinol phosphate => L-Histidinol. Reaction R03013. No gene is listed for this step.
Step 9: L-Histidinol => L-Histidinal. L-Histidinol + NAD+ <=> L-Histidinal + NADH + H+ (R03012, EC 1.1.1.23). Catalysed by histidinol dehydrogenase: hisD (HTSR_0555).
Step 10: L-Histidinal => L-Histidine. L-Histidinal + H2O + NAD+ <=> L-Histidine + NADH + H+ (R01163, EC 1.1.1.23). Catalysed by histidinol dehydrogenase: hisD.

## Shikimate pathway, phosphoenolpyruvate + erythrose-4P => chorismate (module M00022, partly present)
Step 1: Phosphoenolpyruvate + D-Erythrose 4-phosphate => 2-Dehydro-3-deoxy-D-arabino-heptonate 7-phosphate. Reaction R01826. No gene is listed for this step.
Step 2: 2-Dehydro-3-deoxy-D-arabino-heptonate 7-phosphate => 3-Dehydroquinate. Reaction R03083. No gene is listed for this step.
Step 3: 3-Dehydroquinate => 3-Dehydroshikimate. 3-Dehydroquinate <=> 3-Dehydroshikimate + H2O (R03084, EC 4.2.1.10). Catalysed by 3-dehydroquinate dehydratase I: aroD (HTSR_1436).
Step 4: 3-Dehydroshikimate => Shikimate. Shikimate + NADP+ <=> 3-Dehydroshikimate + NADPH + H+ (R02413, EC 1.1.1.25). Catalysed by shikimate dehydrogenase: aroE (HTSR_1392).
Step 5: Shikimate => Shikimate 3-phosphate. ATP + Shikimate <=> ADP + Shikimate 3-phosphate (R02412, EC 2.7.1.71). Catalysed by shikimate kinase: aroK (HTSR_0733).
Step 6: Shikimate 3-phosphate => 5-O-(1-Carboxyvinyl)-3-phosphoshikimate. Phosphoenolpyruvate + Shikimate 3-phosphate <=> Orthophosphate + 5-O-(1-Carboxyvinyl)-3-phosphoshikimate (R03460, EC 2.5.1.19). Catalysed by 3-phosphoshikimate 1-carboxyvinyltransferase: aroA (HTSR_0725).
Step 7: 5-O-(1-Carboxyvinyl)-3-phosphoshikimate => Chorismate. 5-O-(1-Carboxyvinyl)-3-phosphoshikimate <=> Chorismate + Orthophosphate (R01714, EC 4.2.3.5). Catalysed by chorismate synthase: aroC (HTSR_0724).

## Lysine biosynthesis, mediated by LysW, 2-aminoadipate => lysine (module M00031, partly present)
Step 1: L-2-Aminoadipate => LysW-gamma-L-alpha-aminoadipate. Reaction R09775. No gene is listed for this step.
Step 2: LysW-gamma-L-alpha-aminoadipate => LysW-gamma-L-alpha-aminoadipyl 6-phosphate. LysW-gamma-L-alpha-aminoadipate + ATP <=> LysW-gamma-L-alpha-aminoadipyl 6-phosphate + ADP (R09776, EC 2.7.2.17). Catalysed by [amino group carrier protein]-L-2-aminoadipate/L-glutamate 6-kinase: argB.
Step 3: LysW-gamma-L-alpha-aminoadipyl 6-phosphate => LysW-gamma-L-alpha-aminoadipate 6-semialdehyde. LysW-gamma-L-alpha-aminoadipyl 6-phosphate + NADPH + H+ <=> LysW-gamma-L-alpha-aminoadipate 6-semialdehyde + NADP+ + Orthophosphate (R09777, EC 1.2.1.103). Catalysed by [amino group carrier protein]-6-phospho-L-2-aminoadipate/5-phospho-L-glutamate reductase: argC.
Step 4: LysW-gamma-L-alpha-aminoadipate 6-semialdehyde => LysW-gamma-L-lysine. LysW-gamma-L-alpha-aminoadipate 6-semialdehyde + L-Glutamate <=> LysW-gamma-L-lysine + 2-Oxoglutarate (R09778, EC 2.6.1.118). Catalysed by [amino-group carrier protein]-gamma-(L-lysyl/L-ornithyl)-L-glutamate aminotransferase: argD.
Step 5: LysW-gamma-L-lysine => L-Lysine. LysW-gamma-L-lysine + H2O <=> L-Lysine + alpha-Aminoadipate carrier protein LysW (R09779, EC 3.5.1.130). Catalysed by [amino group carrier protein]-lysine/ornithine hydrolase: argE.

## Phenylalanine biosynthesis, chorismate => phenylpyruvate => phenylalanine (module M00024, partly present)
Step 1: Chorismate <=> Prephenate (R01715, EC 5.4.99.5). Catalysed by chorismate mutase: HTSR_0732.
Step 2: Prephenate => Phenylpyruvate. Prephenate <=> Phenylpyruvate + H2O + CO2 (R01373, EC 4.2.1.51). Catalysed by prephenate dehydratase: HTSR_0181.
Step 3: Phenylpyruvate => L-Phenylalanine. L-Phenylalanine + 2-Oxoglutarate <=> Phenylpyruvate + L-Glutamate (R00694, EC 2.6.1.1, 2.6.1.9). Catalysed by aspartate aminotransferase: aspC3 (HTSR_0975), aspC4 (HTSR_1169), aspC5 (HTSR_1188); histidinol-phosphate aminotransferase: hisC.

## Tyrosine biosynthesis, chorismate => HPP => tyrosine (module M00025, partly present)
Step 1: Chorismate => Prephenate. Reaction R01715 (HTSR_0732), as in step 1 of module M00024.
Step 2: Prephenate => 3-(4-Hydroxyphenyl)pyruvate. Prephenate + NAD+ <=> 3-(4-Hydroxyphenyl)pyruvate + CO2 + NADH + H+ (R01728, EC 1.3.1.12). Catalysed by prephenate dehydrogenase: tyrA (HTSR_0727).
Step 3: 3-(4-Hydroxyphenyl)pyruvate => L-Tyrosine. L-Tyrosine + 2-Oxoglutarate <=> 3-(4-Hydroxyphenyl)pyruvate + L-Glutamate (R00734, EC 2.6.1.1, 2.6.1.9). Catalysed by aspartate aminotransferase: aspC3, aspC4, aspC5; histidinol-phosphate aminotransferase: hisC.

## Further reactions
* L-Threonine => 2-Oxobutanoate. L-Threonine <=> 2-Oxobutanoate + Ammonia (R00996, EC 4.3.1.19). Catalysed by threonine dehydratase: ilvA (HTSR_1880).
* L-Methionine => S-Adenosyl-L-methionine. Orthophosphate + Diphosphate + S-Adenosyl-L-methionine <=> ATP + L-Methionine + H2O (R00177, EC 2.5.1.6). Catalysed by S-adenosylmethionine synthetase: HTSR_0607.
* D-Ribulose 5-phosphate <=> D-Ribose 5-phosphate. D-Ribose 5-phosphate <=> D-Ribulose 5-phosphate (R01056, EC 5.3.1.6). Catalysed by ribose 5-phosphate isomerase A: rpiA (HTSR_2003).
* D-Fructose 1,6-bisphosphate <=> D-Glyceraldehyde 3-phosphate. D-Fructose 1,6-bisphosphate <=> Glycerone phosphate + D-Glyceraldehyde 3-phosphate (R01068, EC 4.1.2.13). Catalysed by fructose-bisphosphate aldolase, class I: fba (HTSR_1163); fructose-bisphosphate aldolase / 2-amino-3,7-dideoxy-D-threo-hept-6-ulosonate synthase: fba2 (HTSR_1439).
* L-Arogenate => L-Phenylalanine. L-Arogenate <=> L-Phenylalanine + H2O + CO2 (R00691, EC 4.2.1.51). Catalysed by prephenate dehydratase: HTSR_0181.
* D-Ribose 5-phosphate => 5-Phospho-alpha-D-ribose 1-diphosphate. ATP + D-Ribose 5-phosphate <=> AMP + 5-Phospho-alpha-D-ribose 1-diphosphate (R01049, EC 2.7.6.1). Catalysed by ribose-phosphate pyrophosphokinase: HTSR_0096.
* 3-Methyl-2-oxobutanoic acid => alpha-Isopropylmalate. alpha-Isopropylmalate + CoA <=> Acetyl-CoA + 3-Methyl-2-oxobutanoic acid + H2O (R01213, EC 2.3.3.13). Catalysed by 2-isopropylmalate synthase: leuA (HTSR_0386).
* alpha-Isopropylmalate => (2R,3S)-3-Isopropylmalate. (2R,3S)-3-Isopropylmalate <=> alpha-Isopropylmalate (R10170, EC 4.2.1.33). Catalysed by 3-isopropylmalate/(R)-2-methylmalate dehydratase large subunit: leuC; 3-isopropylmalate/(R)-2-methylmalate dehydratase small subunit: leuD.
* (2R,3S)-3-Isopropylmalate => 4-Methyl-2-oxopentanoate. (2R,3S)-3-Isopropylmalate + NAD+ <=> 4-Methyl-2-oxopentanoate + CO2 + NADH + H+ (R10052, EC 1.1.1.85). Catalysed by 3-isopropylmalate dehydrogenase: HTSR_0380.
* L-Aspartate <=> Oxaloacetate. L-Aspartate + 2-Oxoglutarate <=> Oxaloacetate + L-Glutamate (R00355, EC 2.6.1.1). Catalysed by aspartate aminotransferase: aspC3, aspC4, aspC5.
* L-Glutamate => L-Glutamine. ATP + L-Glutamate + Ammonia <=> ADP + Orthophosphate + L-Glutamine (R00253, EC 6.3.1.2). Catalysed by glutamine synthetase: glnA (HTSR_1888).
* L-Threonine <=> Glycine. L-Threonine <=> Glycine + Acetaldehyde (R00751, EC 4.1.2.48). Catalysed by threonine aldolase: HTSR_2049.
* Glycine <=> L-Serine. 5,10-Methylenetetrahydrofolate + Glycine + H2O <=> Tetrahydrofolate + L-Serine (R00945, EC 2.1.2.1). Catalysed by glycine hydroxymethyltransferase: glyA (HTSR_0671).
* L-Serine => Pyruvate. L-Serine <=> Pyruvate + Ammonia (R00220, EC 4.3.1.19). Catalysed by threonine dehydratase: ilvA.
* (S)-1-Pyrroline-5-carboxylate => L-Proline. L-Proline + NAD+ <=> (S)-1-Pyrroline-5-carboxylate + NADH + H+ (R01248, EC 1.5.1.2). Catalysed by pyrroline-5-carboxylate reductase: proC.
* O-Phospho-L-serine => L-Cysteine. O-Phospho-L-serine + Hydrogen sulfide <=> L-Cysteine + Orthophosphate (R07274, EC 2.5.1.47). Catalysed by cysteine synthase: cysK, cysK2.
* L-Histidinol => L-Histidine. L-Histidinol + 2 NAD+ + H2O <=> L-Histidine + 2 NADH + 2 H+ (R01158, EC 1.1.1.23). Catalysed by histidinol dehydrogenase: hisD.
* L-Leucine <=> 4-Methyl-2-oxopentanoate. L-Leucine + 2-Oxoglutarate <=> 4-Methyl-2-oxopentanoate + L-Glutamate (R01090, EC 2.6.1.42). Catalysed by branched-chain amino acid aminotransferase: HTSR_0277, pabC.

## Modules complete in this genome
* Valine/isoleucine biosynthesis, pyruvate => valine / 2-oxobutanoate => isoleucine (M00019)
* Cysteine biosynthesis, serine => cysteine (M00021)
* Tryptophan biosynthesis, chorismate => tryptophan (M00023)
* Citrate cycle, first carbon oxidation, oxaloacetate => 2-oxoglutarate (M00010)
* Glycolysis, core module involving three-carbon compounds (M00002)
* PRPP biosynthesis, ribose-5P => PRPP (M00005)
* Proline biosynthesis, glutamate => proline (M00015)
* Threonine biosynthesis, aspartate => homoserine => threonine (M00018)
* Ornithine biosynthesis, mediated by LysW, glutamate => ornithine (M00763)
* Isoleucine biosynthesis, pyruvate => 2-oxobutanoate (M00535)
* Isoleucine biosynthesis, threonine => 2-oxobutanoate => isoleucine (M00570)
* Leucine biosynthesis, 2-oxoisovalerate => 2-oxoisocaproate (M00432)
* Arginine biosynthesis, ornithine => arginine (M00844)
